Nitrogen cycle - Clostridium argentinense
KEGG pathway carg01310
Organism: Clostridium argentinense (Prokaryotes > Bacteria > Clostridia > Clostridium)
The steps and any description are KEGG's general ones. This genome's genes are matched to them by orthology.
Class: Pathway map

[Reactions]
Nitrogen => Ammonia. 16 ATP + Nitrogen + 8 Reduced ferredoxin + 8 H+ + 16 H2O <=> 16 Orthophosphate + 16 ADP + 8 Oxidized ferredoxin + 2 Ammonia + Hydrogen (R05185, EC 1.18.6.1). Catalysed by nitrogenase iron protein NifH: RSJ17_04630, RSJ17_16110, RSJ17_17350, RSJ17_18420.
